# Metabolic pathways - Bathycoccus prasinos (part 5 of 7)
KEGG pathway bpg01100
Organism: Bathycoccus prasinos (Eukaryotes > Plants > Green algae > Mamiellophyceae)
Genes are placed on KEGG's reference pathway by orthology. The organism may not use every step.

Further reactions:
- 4-Hydroxy-3-polyprenylbenzoate <=> 3,4-Dihydroxy-5-polyprenylbenzoate. 4-Hydroxy-3-polyprenylbenzoate + 2 Reduced [2Fe-2S] ferredoxin + Oxygen + 2 H+ <=> 3,4-Dihydroxy-5-polyprenylbenzoate + 2 Oxidized [2Fe-2S] ferredoxin + H2O (R08770, EC 1.14.15.45). Catalysed by 4-hydroxy-3-polyprenylbenzoate 5-hydroxylase / 2-methoxy-6-polyprenylphenol 4-hydroxylase: Bathy11g00810.
- 3-Methoxy-4-hydroxy-5-polyprenylbenzoate <=> 2-Polyprenyl-6-methoxyphenol. 3-Methoxy-4-hydroxy-5-polyprenylbenzoate <=> 2-Polyprenyl-6-methoxyphenol + CO2 (R08772, EC 4.1.1.130). Catalysed by 4-hydroxy-3-methoxy-5-polyprenylbenzoate decarboxylase: Bathy14g02740.
- L-Leucine <=> 4-Methyl-2-oxopentanoate. L-Leucine + 2-Oxoglutarate <=> 4-Methyl-2-oxopentanoate + L-Glutamate (R01090, EC 2.6.1.42). Catalysed by branched-chain amino acid aminotransferase: Bathy01g05190, Bathy08g04380.
- 3-Methylbutanoyl-CoA <=> 3-Methylcrotonyl-CoA. 3-Methylbutanoyl-CoA + FAD <=> 3-Methylcrotonyl-CoA + FADH2 (R04095, EC 1.3.8.7). Catalysed by acyl-CoA dehydrogenase: Bathy01g00240.
- N-Acetyl-L-citrulline <=> L-Citrulline. N-Acetyl-L-citrulline + H2O <=> Acetate + L-Citrulline (R09107, EC 3.5.1.16). Catalysed by acetylornithine deacetylase: Bathy03g01940.
- Indoleglycerol phosphate <=> Indole. Indoleglycerol phosphate <=> Indole + D-Glyceraldehyde 3-phosphate (R02340, EC 4.2.1.20). Catalysed by tryptophan synthase alpha chain: Bathy18g00920; tryptophan synthase beta chain: Bathy04g04240.
- (R)-4'-Phosphopantothenoyl-L-cysteine <=> Pantetheine 4'-phosphate. (R)-4'-Phosphopantothenoyl-L-cysteine <=> Pantetheine 4'-phosphate + CO2 (R03269, EC 4.1.1.36). Catalysed by phosphopantothenoylcysteine decarboxylase: Bathy18g00460.
- Pantetheine 4'-phosphate <=> Dephospho-CoA. ATP + Pantetheine 4'-phosphate <=> Diphosphate + Dephospho-CoA (R03035, EC 2.7.7.3). Catalysed by pantetheine-phosphate adenylyltransferase: Bathy16g00800.
- Acetate <=> Acetyl-CoA. ATP + Acetate + CoA <=> AMP + Diphosphate + Acetyl-CoA (R00235, EC 6.2.1.1). Catalysed by acetyl-CoA synthetase: Bathy14g03320.
- 2-Oxo-3-hydroxy-4-phosphobutanoate <=> O-Phospho-4-hydroxy-L-threonine. O-Phospho-4-hydroxy-L-threonine + 2-Oxoglutarate <=> 2-Oxo-3-hydroxy-4-phosphobutanoate + L-Glutamate (R05085, EC 2.6.1.52). Catalysed by phosphoserine aminotransferase: Bathy09g03410.
- Pyridoxine phosphate <=> Pyridoxal phosphate. Pyridoxine phosphate + Oxygen <=> Hydrogen peroxide + Pyridoxal phosphate (R00278, EC 1.4.3.5). Catalysed by pyridoxamine 5'-phosphate oxidase: Bathy06g00070.
- Thiamin monophosphate <=> Thiamine. Thiamin monophosphate + H2O <=> Thiamine + Orthophosphate (R02135, EC 3.1.3.100). Catalysed by ribosome biogenesis GTPase / thiamine phosphate phosphatase: Bathy11g00100.
- 2-trans,6-trans-Farnesal <=> Farnesoic acid. 2-trans,6-trans-Farnesal + NAD+ + H2O <=> Farnesoic acid + NADH + H+ (R08146, EC 1.2.1.3). Catalysed by aldehyde dehydrogenase (NAD+): Bathy01g03690, Bathy02g04820.
- Carbamoyl phosphate <=> N-Carbamoyl-L-aspartate. Carbamoyl phosphate + L-Aspartate <=> Orthophosphate + N-Carbamoyl-L-aspartate (R01397, EC 2.1.3.2). Catalysed by aspartate carbamoyltransferase catalytic subunit: Bathy12g03710.
- N-Carbamoyl-L-aspartate <=> (S)-Dihydroorotate. (S)-Dihydroorotate + H2O <=> N-Carbamoyl-L-aspartate (R01993, EC 3.5.2.3). Catalysed by dihydroorotase: Bathy04g02550.
- (S)-Dihydroorotate <=> Orotate. (S)-Dihydroorotate + Quinone <=> Orotate + Hydroquinone (R01868, EC 1.3.5.2). Catalysed by dihydroorotate dehydrogenase: Bathy16g00380.
- Orotate + 5-Phospho-alpha-D-ribose 1-diphosphate <=> Orotidine 5'-phosphate. Orotidine 5'-phosphate + Diphosphate <=> Orotate + 5-Phospho-alpha-D-ribose 1-diphosphate (R01870, EC 2.4.2.10). Catalysed by uridine monophosphate synthetase: Bathy14g00700.
- Orotidine 5'-phosphate <=> UMP. Orotidine 5'-phosphate <=> UMP + CO2 (R00965, EC 4.1.1.23). Catalysed by uridine monophosphate synthetase: Bathy14g00700.
- Starch <=> Maltodextrin. Starch + n H2O <=> (n+1) Maltodextrin (R11261, EC 3.2.1.68). Catalysed by isoamylase: Bathy12g01280, Bathy16g00430.
- L-Threonine <=> 2-Oxobutanoate. L-Threonine <=> 2-Oxobutanoate + Ammonia (R00996, EC 4.3.1.19). Catalysed by threonine dehydratase: Bathy03g00160, Bathy07g03260; L-serine/L-threonine ammonia-lyase: Bathy03g02060.
- N-Acetylneuraminate 9-phosphate <=> N-Acetylneuraminate. N-Acetylneuraminate 9-phosphate + H2O <=> N-Acetylneuraminate + Orthophosphate (R01805, EC 3.1.3.29). Catalysed by N-acylneuraminate-9-phosphatase: Bathy06g05120.
- (2R)-3-Sulfolactate <=> 3-Sulfopyruvate. (2R)-3-Sulfolactate + NAD+ <=> 3-Sulfopyruvate + NADH + H+ (R07136, EC 1.1.1.37). Catalysed by malate dehydrogenase: Bathy04g00120, Bathy05g00220, Bathy05g02380, Bathy14g00190.
- L-Tyrosine <=> 3-(4-Hydroxyphenyl)pyruvate. L-Tyrosine + 2-Oxoglutarate <=> 3-(4-Hydroxyphenyl)pyruvate + L-Glutamate (R00734, EC 2.6.1.1, 2.6.1.5, 2.6.1.9). Catalysed by tyrosine aminotransferase: Bathy01g03470; histidinol-phosphate aminotransferase: HPA1; aspartate aminotransferase, mitochondrial: Bathy12g02090; bifunctional aspartate aminotransferase and glutamate/aspartate-prephenate aminotransferase: Bathy07g04340.
- 3-(4-Hydroxyphenyl)pyruvate <=> Homogentisate. 3-(4-Hydroxyphenyl)pyruvate + Oxygen <=> Homogentisate + CO2 (R02521, EC 1.13.11.27). Catalysed by 4-hydroxyphenylpyruvate dioxygenase: Bathy09g04050.
- Propanoyl-CoA <=> Propenoyl-CoA. Propanoyl-CoA + Oxygen <=> Propenoyl-CoA + Hydrogen peroxide (R12356, EC 1.3.3.6). Catalysed by acyl-CoA oxidase: Bathy01g02720, Bathy02g05180, Bathy07g02510.
- O-Phospho-L-homoserine <=> L-Threonine. O-Phospho-L-homoserine + H2O <=> L-Threonine + Orthophosphate (R01466, EC 4.2.3.1). Catalysed by threonine synthase: Bathy18g00360.
- D-4'-Phosphopantothenate <=> (R)-4'-Phosphopantothenoyl-L-cysteine. ATP + D-4'-Phosphopantothenate + L-Cysteine <=> AMP + Diphosphate + (R)-4'-Phosphopantothenoyl-L-cysteine (R04230, EC 6.3.2.51). Catalysed by phosphopantothenate---cysteine ligase (ATP): Bathy01g00300.
- Palmitoyl-CoA <=> 3-Dehydrosphinganine. Palmitoyl-CoA + L-Serine <=> 3-Dehydrosphinganine + CoA + CO2 (R01281, EC 2.3.1.50). Catalysed by serine palmitoyltransferase: Bathy01g02760.
- Precursor Z <=> Molybdopterin. Precursor Z + 2 Thiocarboxy-[sulfur-carrier protein] <=> Molybdopterin + 2 Sulfur-carrier protein (R09395, EC 2.8.1.12). Catalysed by molybdopterin synthase catalytic subunit: Bathy06g00080.
- L-Serine <=> Pyruvate. L-Serine <=> Pyruvate + Ammonia (R00220, EC 4.3.1.17, 4.3.1.19). Catalysed by threonine dehydratase: Bathy03g00160, Bathy07g03260; L-serine/L-threonine ammonia-lyase: Bathy03g02060.
- 3-Aminopropanal <=> beta-Alanine. 3-Aminopropanal + NAD+ + H2O <=> beta-Alanine + NADH + H+ (R00904, EC 1.2.1.3). Catalysed by aldehyde dehydrogenase (NAD+): Bathy01g03690, Bathy02g04820.
- 8-Amino-7-(carboxyamino)nonanoate <=> Dethiobiotin. 8-Amino-7-(carboxyamino)nonanoate + ATP <=> Dethiobiotin + ADP + Orthophosphate (R12934, EC 6.3.3.3). Catalysed by bifunctional dethiobiotin synthetase / spermidine---8-amino-7-oxononanoate transaminase: DTB.
- N-Acetyl-alpha-D-galactosamine 1-phosphate <=> UDP-N-acetyl-D-galactosamine. UTP + N-Acetyl-alpha-D-galactosamine 1-phosphate <=> Diphosphate + UDP-N-acetyl-D-galactosamine (R10183, EC 2.7.7.83). Catalysed by UDP-N-acetylglucosamine/UDP-N-acetylgalactosamine diphosphorylase: Bathy13g00110.
- Testosterone <=> Dihydrotestosterone. Dihydrotestosterone + NADP+ <=> Testosterone + NADPH + H+ (R02497, EC 1.3.1.22). Catalysed by 3-oxo-5-alpha-steroid 4-dehydrogenase 3 / polyprenol reductase: Bathy16g00230.
- 1D-myo-Inositol 1,3,4-trisphosphate <=> D-myo-Inositol 3,4-bisphosphate. 1D-myo-Inositol 1,3,4-trisphosphate + H2O <=> D-myo-Inositol 3,4-bisphosphate + Orthophosphate (R03427, EC 3.1.3.57). Catalysed by 3'(2'), 5'-bisphosphate nucleotidase / inositol polyphosphate 1-phosphatase: Bathy07g02870.
- 1D-myo-Inositol 3-phosphate <=> myo-Inositol. 1D-myo-Inositol 3-phosphate + H2O <=> myo-Inositol + Orthophosphate (R01187, EC 3.1.3.25). Catalysed by myo-inositol-1(or 4)-monophosphatase: Bathy02g00790; inositol-phosphate phosphatase / L-galactose 1-phosphate phosphatase: Bathy03g05420; inositol-phosphate phosphatase / L-galactose 1-phosphate phosphatase / histidinol-phosphatase: Bathy03g03320.
- N4-Acetylaminobutanal <=> 4-Acetamidobutanoate. N4-Acetylaminobutanal + NAD+ + H2O <=> 4-Acetamidobutanoate + NADH + H+ (R05050, EC 1.2.1.3). Catalysed by aldehyde dehydrogenase (NAD+): Bathy01g03690, Bathy02g04820.
- Serotonin <=> N-Acetylserotonin. Acetyl-CoA + Serotonin <=> CoA + N-Acetylserotonin (R02911, EC 2.3.1.87). Catalysed by aralkylamine N-acetyltransferase: Bathy07g04480, Bathy10g02160.
- D-erythro-3-Methylmalate <=> 2-Oxobutanoate. 2-Oxobutanoate + CO2 + NADH + H+ <=> D-erythro-3-Methylmalate + NAD+ (R00994, EC 1.1.1.85). Catalysed by 3-isopropylmalate dehydrogenase: Bathy12g02610.
- D-Galacturonate <=> L-Galactonate. L-Galactonate + NADP+ <=> D-Galacturonate + NADPH + H+ (R07676, EC 1.1.1.-). Catalysed by D-galacturonate reductase: Bathy17g00010.
- D-Galacturonate <=> L-Galactonate. L-Galactonate + NAD+ <=> D-Galacturonate + NADH + H+ (R10565, EC 1.1.1.-). Catalysed by D-galacturonate reductase: Bathy17g00010.
- D-Galactose <=> alpha-D-Galactose (R10619, EC 5.1.3.3). Catalysed by aldose 1-epimerase: Bathy12g02480.
- 2,5-Dioxopentanoate <=> 2-Oxoglutarate. 2,5-Dioxopentanoate + NADP+ + H2O <=> 2-Oxoglutarate + NADPH + H+ (R00264, EC 1.2.1.3). Catalysed by aldehyde dehydrogenase (NAD+): Bathy01g03690, Bathy02g04820.
- (S)-1-Pyrroline-5-carboxylate <=> L-Proline. L-Proline + NAD+ <=> (S)-1-Pyrroline-5-carboxylate + NADH + H+ (R01248, EC 1.5.1.2). Catalysed by pyrroline-5-carboxylate reductase: Bathy02g05910, Bathy06g00050.
- GMP <=> Guanosine. GMP + H2O <=> Guanosine + Orthophosphate (R01227, EC 3.1.3.5). Catalysed by 5'/3'-nucleotidase: Bathy02g00050.
- C22970 <=> C22971. C22970 + H2O <=> C22971 + Hexadecanoic acid (R13398, EC 3.-.-.-). Catalysed by GPI inositol-deacylase: Bathy04g04800.
- Canthaxanthin <=> Phoenicoxanthin. Canthaxanthin + 2 Reduced ferredoxin + H+ + Oxygen <=> Phoenicoxanthin + 2 Oxidized ferredoxin + H2O (R07568, EC 1.14.15.24). Catalysed by beta-carotene 3-hydroxylase: Bathy11g02040.
- Phoenicoxanthin <=> Astaxanthin. Phoenicoxanthin + 2 Reduced ferredoxin + H+ + Oxygen <=> Astaxanthin + 2 Oxidized ferredoxin + H2O (R07572, EC 1.14.15.24). Catalysed by beta-carotene 3-hydroxylase: Bathy11g02040.
- Lycopene <=> 3,4-Dehydrolycopene. Lycopene + Reduced acceptor + Oxygen <=> 3,4-Dehydrolycopene + Acceptor + H2O (R07518, EC 1.3.99.30). Catalysed by phytoene desaturase (3,4-didehydrolycopene-forming): Bathy15g02080.
- L-Glutamate <=> 4-Aminobutanoate. L-Glutamate <=> 4-Aminobutanoate + CO2 (R00261, EC 4.1.1.15). Catalysed by glutamate decarboxylase: Bathy03g02370.
- 1D-myo-Inositol 1,3,4,6-tetrakisphosphate <=> 1D-myo-Inositol 1,3,4,5,6-pentakisphosphate. ATP + 1D-myo-Inositol 1,3,4,6-tetrakisphosphate <=> ADP + 1D-myo-Inositol 1,3,4,5,6-pentakisphosphate (R03478, EC 2.7.1.140). Catalysed by inositol-polyphosphate multikinase: Bathy01g00110.
- L-Arogenate <=> L-Tyrosine. L-Arogenate + NADP+ <=> L-Tyrosine + CO2 + NADPH + H+ (R00733, EC 1.3.1.78). Catalysed by arogenate dehydrogenase (NADP+), plant: Bathy14g02110.
- alpha-D-Glucose 6-phosphate <=> D-Glucose 1-phosphate. D-Glucose 1-phosphate <=> alpha-D-Glucose 6-phosphate (R00959, EC 5.4.2.2). Catalysed by phosphoglucomutase: Bathy08g00430.
- Phosphatidate <=> CDP-diacylglycerol. CTP + Phosphatidate <=> Diphosphate + CDP-diacylglycerol (R01799, EC 2.7.7.41). Catalysed by phosphatidate cytidylyltransferase: Bathy02g05050, Bathy08g02830.
- UDP-glucose <=> UDP-4-dehydro-6-deoxy-D-glucose. UDP-glucose <=> UDP-4-dehydro-6-deoxy-D-glucose + H2O (R00293, EC 4.2.1.76). Catalysed by UDP-glucose 4,6-dehydratase: Bathy03g05580, Bathy19g00080.
- D-Glucuronate 1-phosphate <=> UDP-glucuronate. UTP + D-Glucuronate 1-phosphate <=> Diphosphate + UDP-glucuronate (R01381, EC 2.7.7.64). Catalysed by UDP-sugar pyrophosphorylase: Bathy17g01210.
- Adenylyl sulfate <=> Sulfite. AMP + Sulfite + Glutathione disulfide <=> Adenylyl sulfate + 2 Glutathione (R05717, EC 1.8.4.9). Catalysed by adenylyl-sulfate reductase (glutathione): Bathy04g04910.
- L-Ornithine <=> Putrescine. L-Ornithine <=> Putrescine + CO2 (R00670, EC 4.1.1.17). Catalysed by ornithine decarboxylase: Bathy08g03340.
- beta-L-Arabinose 1-phosphate <=> UDP-L-arabinose. UTP + beta-L-Arabinose 1-phosphate <=> Diphosphate + UDP-L-arabinose (R03077, EC 2.7.7.64). Catalysed by UDP-sugar pyrophosphorylase: Bathy17g01210.
- UDP-glucuronate <=> UDP-D-galacturonate (R01385, EC 5.1.3.6). Catalysed by UDP-glucuronate 4-epimerase: Bathy06g00370, Bathy09g01180.
- Hexadecanoic acid <=> Palmitoyl-CoA. ATP + Hexadecanoic acid + CoA <=> AMP + Palmitoyl-CoA + Diphosphate (R01280, EC 6.2.1.3). Catalysed by long-chain-fatty-acid---CoA ligase: Bathy03g00270, Bathy07g03820.
- Ubiquinone + NADH + H+ => Ubiquinol + NAD+. Ubiquinone + NADH + H+ + 4 H+ <=> Ubiquinol + NAD+ + 4 H+ (R11945, EC 7.1.1.2). Catalysed by NADH-ubiquinone oxidoreductase chain 1: nad1 (BathyMg00020); NADH-ubiquinone oxidoreductase chain 2: nad2 (BathyMg00060); NADH-ubiquinone oxidoreductase chain 3: nad3 (BathyMg00155); NADH-ubiquinone oxidoreductase chain 4: nad4 (BathyMg00070); NADH-ubiquinone oxidoreductase chain 4L: nad4L (BathyMg00220); NADH-ubiquinone oxidoreductase chain 5: nad5 (BathyMg00080); NADH-ubiquinone oxidoreductase chain 6: nad6 (BathyMg00253); NADH dehydrogenase (ubiquinone) Fe-S protein 1: Bathy16g00550; NADH dehydrogenase (ubiquinone) Fe-S protein 2: nad7 (BathyMg00160); NADH dehydrogenase (ubiquinone) Fe-S protein 3: nad9 (BathyMg00150); NADH dehydrogenase (ubiquinone) Fe-S protein 7: nad10 (BathyMg00140); NADH dehydrogenase (ubiquinone) Fe-S protein 8: Bathy06g00730; NADH dehydrogenase (ubiquinone) flavoprotein 1: Bathy02g02680; NADH dehydrogenase (ubiquinone) flavoprotein 2: Bathy15g00470.
- Ubiquinone + Succinate <=> Ubiquinol + Fumarate (R13223, EC 1.3.5.1). Catalysed by succinate dehydrogenase (ubiquinone) flavoprotein subunit: Bathy04g04740; succinate dehydrogenase (ubiquinone) iron-sulfur subunit: Bathy02g02470.
- D-Ribose 5-phosphate <=> 5-Phospho-alpha-D-ribose 1-diphosphate. ATP + D-Ribose 5-phosphate <=> AMP + 5-Phospho-alpha-D-ribose 1-diphosphate (R01049, EC 2.7.6.1). Catalysed by ribose-phosphate pyrophosphokinase: Bathy11g03560.
- (Glc)3 (GlcNAc)2 (Man)9 (PP-Dol)1 + Protein asparagine <=> Dolichyl diphosphate + (Glc)3 (GlcNAc)2 (Man)9 (Asn)1. Protein asparagine + G00008 <=> Dolichyl diphosphate + G00009 (R05976, EC 2.4.99.18). Catalysed by dolichyl-diphosphooligosaccharide---protein glycosyltransferase: Bathy03g03570.
- ADP + Orthophosphate <=> ATP + H2O. ATP + H2O <=> ADP + Orthophosphate (R00086, EC 3.6.1.5). Catalysed by apyrase: Bathy12g03540; apyrase: Bathy03g01520.
- Plastoquinol + Oxidized plastocyanin => Plastoquinone + Reduced plastocyanin. Plastoquinol + 2 Oxidized plastocyanin + 2 H+ <=> Plastoquinone + 2 Reduced plastocyanin + 4 H+ (R03817, EC 7.1.1.6). Catalysed by cytochrome b6-f complex iron-sulfur subunit: Bathy15g02600.
- Plastoquinone + H2O => Plastoquinol + Oxygen. 2 H2O + 2 Plastoquinone + 4 hn <=> Oxygen + 2 Plastoquinol (R09503, EC 1.10.3.9). Catalysed by photosystem II P680 reaction center D1 protein: psbA (BathyCg00306); photosystem II P680 reaction center D2 protein: psbD (BathyCg00308).
- Reduced plastocyanin + Oxidized ferredoxin => Oxidized plastocyanin + Reduced ferredoxin. Reduced plastocyanin + Oxidized ferredoxin + hn <=> Oxidized plastocyanin + Reduced ferredoxin (R09542, EC 1.97.1.12). Catalysed by photosystem I iron-sulfur center: psaC (BathyCg00085).
- D-Ribose 5-phosphate + D-Glyceraldehyde 3-phosphate + L-Glutamine <=> Pyridoxal phosphate. D-Ribose 5-phosphate + D-Glyceraldehyde 3-phosphate + L-Glutamine <=> Pyridoxal phosphate + L-Glutamate + 3 H2O + Orthophosphate (R10089, EC 4.3.3.6). Catalysed by pyridoxal 5'-phosphate synthase pdxS subunit: Bathy14g00060; pyridoxal 5'-phosphate synthase pdxT subunit: Bathy12g00180.
- 2-Oxoadipate <=> Glutaryl-CoA. 2-Oxoadipate + CoA + NAD+ <=> Glutaryl-CoA + CO2 + NADH + H+ (R01933, EC 1.2.1.-). Catalysed by dihydrolipoyl dehydrogenase: Bathy08g04450, Bathy13g00630; 2-oxoglutarate dehydrogenase E2 component (dihydrolipoamide succinyltransferase): Bathy14g01310.
- Malonyl-[acyl-carrier protein] + Hexadecanoyl-[acp] <=> 3-Oxostearoyl-[acp]. Hexadecanoyl-[acp] + Malonyl-[acyl-carrier protein] <=> 3-Oxostearoyl-[acp] + Acyl-carrier protein + CO2 (R07762, EC 2.3.1.179). Catalysed by 3-oxoacyl-[acyl-carrier-protein] synthase II: Bathy02g00020, Bathy02g01440, Bathy14g02260.
- 3-Oxostearoyl-[acp] <=> (3R)-3-Hydroxyoctadecanoyl-[acyl-carrier protein]. 3-Oxostearoyl-[acp] + NADPH + H+ <=> (3R)-3-Hydroxyoctadecanoyl-[acyl-carrier protein] + NADP+ (R07763, EC 1.1.1.100). Catalysed by 3-oxoacyl-[acyl-carrier protein] reductase: Bathy01g02150.
- (3R)-3-Hydroxyoctadecanoyl-[acyl-carrier protein] <=> (2E)-Octadecenoyl-[acp]. (3R)-3-Hydroxyoctadecanoyl-[acyl-carrier protein] <=> (2E)-Octadecenoyl-[acp] + H2O (R07764, EC 2.3.1.-, 4.2.1.-). Catalysed by 3-hydroxyacyl-[acyl-carrier-protein] dehydratase: Bathy09g04270.
- (2E)-Octadecenoyl-[acp] <=> Octadecanoyl-[acyl-carrier protein]. (2E)-Octadecenoyl-[acp] + NADH + H+ <=> Octadecanoyl-[acyl-carrier protein] + NAD+ (R07765, EC 1.3.1.9). Catalysed by enoyl-[acyl-carrier protein] reductase I: Bathy04g03720.
- Octadecanoyl-[acyl-carrier protein] <=> Octadecanoic acid. Octadecanoyl-[acyl-carrier protein] + H2O <=> Acyl-carrier protein + Octadecanoic acid (R08163, EC 3.1.2.14). Catalysed by fatty acyl-ACP thioesterase A: Bathy15g02610.
- Hexadecanoic acid <=> Palmitoyl-CoA. Palmitoyl-CoA + H2O <=> CoA + Hexadecanoic acid (R01274, EC 3.1.2.22). Catalysed by palmitoyl-protein thioesterase: Bathy06g01330.
- Retinol <=> Retinal. Retinol + NAD+ <=> Retinal + NADH + H+ (R02124, EC 1.1.1.1). Catalysed by S-(hydroxymethyl)glutathione dehydrogenase / alcohol dehydrogenase: Bathy02g01760.
- Links beta-Carotene and Zeaxanthin. beta-Carotene + 4 Reduced ferredoxin + 2 H+ + 2 Oxygen <=> Zeaxanthin + 4 Oxidized ferredoxin + 2 H2O (R09747, EC 1.14.15.24). Catalysed by beta-carotene 3-hydroxylase: Bathy11g02040.
- CoA <=> Acyl-carrier protein. CoA + Apo-[acyl-carrier protein] <=> Adenosine 3',5'-bisphosphate + Acyl-carrier protein (R01625, EC 2.7.8.-). Catalysed by 4'-phosphopantetheinyl transferase: Bathy01g04660.
- Hexadecanoyl-[acp] <=> Hexadecenoyl-[acyl-carrier protein]. Hexadecanoyl-[acp] + 2 Reduced ferredoxin + Oxygen + 2 H+ <=> Hexadecenoyl-[acyl-carrier protein] + 2 Oxidized ferredoxin + 2 H2O (R08161, EC 1.14.19.2). Catalysed by acyl-[acyl-carrier protein] desaturase: Bathy08g02860.
- Hexadecenoyl-[acyl-carrier protein] <=> (9Z)-Hexadecenoic acid. Hexadecenoyl-[acyl-carrier protein] + H2O <=> Acyl-carrier protein + (9Z)-Hexadecenoic acid (R08162, EC 3.1.2.14). Catalysed by fatty acyl-ACP thioesterase A: Bathy15g02610.
- Malonyl-CoA <=> Very-long-chain 3-oxoacyl-CoA. Very-long-chain acyl-CoA + Malonyl-CoA <=> Very-long-chain 3-oxoacyl-CoA + CO2 + CoA (R10825, EC 2.3.1.199). Catalysed by elongation of very long chain fatty acids protein 5: Bathy10g01990; elongation of very long chain fatty acids protein 4: Bathy14g02650.
- Episterol <=> 5,7,24(28)-Ergostatrienol. Episterol + 2 Ferrocytochrome b5 + Oxygen + 2 H+ <=> 5,7,24(28)-Ergostatrienol + 2 Ferricytochrome b5 + 2 H2O (R07505). Catalysed by Delta7-sterol 5-desaturase: Bathy03g00990.
- Carnosine <=> beta-Alanyl-N(pi)-methyl-L-histidine. S-Adenosyl-L-methionine + Carnosine <=> S-Adenosyl-L-homocysteine + beta-Alanyl-N(pi)-methyl-L-histidine (R02144, EC 2.1.1.22). Catalysed by carnosine N-methyltransferase: Bathy13g01790.
- Methylmalonate <=> (R)-Methylmalonyl-CoA. Methylmalonate + CoA + ATP <=> (R)-Methylmalonyl-CoA + AMP + Diphosphate (R03383, EC 6.2.1.-). Catalysed by malonyl-CoA/methylmalonyl-CoA synthetase: Bathy11g01650.
- Propanoyl-CoA <=> 2-Methylacetoacetyl-CoA. Propanoyl-CoA + Acetyl-CoA <=> CoA + 2-Methylacetoacetyl-CoA (R00927, EC 2.3.1.16). Catalysed by acetyl-CoA acyltransferase 1: Bathy05g04770.
- L-Glutamate <=> L-Glutamine. L-Glutamine + H2O <=> L-Glutamate + Ammonia (R00256, EC 6.3.5.5). Catalysed by carbamoyl-phosphate synthase large subunit: Bathy01g05430; carbamoyl-phosphate synthase small subunit: Bathy06g00480.
- 2-Oxoglutaramate <=> 2-Oxoglutarate. 2-Oxoglutaramate + H2O <=> 2-Oxoglutarate + Ammonia (R00269, EC 3.5.1.3). Catalysed by omega-amidase: Bathy06g00170.
- L-Glutamate <=> (S)-1-Pyrroline-5-carboxylate. (S)-1-Pyrroline-5-carboxylate + NAD+ + 2 H2O <=> L-Glutamate + NADH + H+ (R00707, EC 1.2.1.88). Catalysed by 1-pyrroline-5-carboxylate dehydrogenase: Bathy17g00970.
- Glyoxylate <=> Glycolate. Glycolate + NADP+ <=> Glyoxylate + NADPH + H+ (R00465, EC 1.1.1.79). Catalysed by glyoxylate/succinic semialdehyde reductase: Bathy03g00240, Bathy15g01540.
- (4R)-4-Hydroxy-2-oxoglutarate <=> L-erythro-4-Hydroxyglutamate. L-erythro-4-Hydroxyglutamate + 2-Oxoglutarate <=> (4R)-4-Hydroxy-2-oxoglutarate + L-Glutamate (R05052, EC 2.6.1.1). Catalysed by aspartate aminotransferase, mitochondrial: Bathy12g02090.
- L-erythro-4-Hydroxyglutamate <=> L-1-Pyrroline-3-hydroxy-5-carboxylate. L-1-Pyrroline-3-hydroxy-5-carboxylate + NAD+ + 2 H2O <=> L-erythro-4-Hydroxyglutamate + NADH + H+ (R04444, EC 1.2.1.88). Catalysed by 1-pyrroline-5-carboxylate dehydrogenase: Bathy17g00970.
- L-erythro-4-Hydroxyglutamate <=> L-1-Pyrroline-3-hydroxy-5-carboxylate. L-1-Pyrroline-3-hydroxy-5-carboxylate + NADP+ + 2 H2O <=> L-erythro-4-Hydroxyglutamate + NADPH + H+ (R04445, EC 1.2.1.88). Catalysed by 1-pyrroline-5-carboxylate dehydrogenase: Bathy17g00970.
- L-erythro-4-Hydroxyglutamate <=> L-4-Hydroxyglutamate semialdehyde. L-erythro-4-Hydroxyglutamate + NADH + H+ <=> L-4-Hydroxyglutamate semialdehyde + NAD+ + H2O (R05051, EC 1.2.1.88). Catalysed by 1-pyrroline-5-carboxylate dehydrogenase: Bathy17g00970.
- Glycine <=> L-Threonine. L-Threonine <=> Glycine + Acetaldehyde (R00751, EC 4.1.2.48). Catalysed by threonine aldolase: Bathy01g07220.
- Acetate <=> Acetyl adenylate. ATP + Acetate <=> Diphosphate + Acetyl adenylate (R00316, EC 6.2.1.1). Catalysed by acetyl-CoA synthetase: Bathy14g03320.
- Acetyl adenylate <=> Acetyl-CoA. Acetyl adenylate + CoA <=> AMP + Acetyl-CoA (R00236, EC 6.2.1.1). Catalysed by acetyl-CoA synthetase: Bathy14g03320.
- Acetaldehyde <=> Acetate. Acetaldehyde + NAD+ + H2O <=> Acetate + NADH + H+ (R00710, EC 1.2.1.3). Catalysed by aldehyde dehydrogenase (NAD+): Bathy01g03690, Bathy02g04820.
- Pyruvate <=> (R)-Lactate. (R)-Lactate + 2 Ferricytochrome c <=> Pyruvate + 2 Ferrocytochrome c + 2 H+ (R00197, EC 1.1.2.4). Catalysed by D-lactate dehydrogenase (cytochrome): Bathy01g06470.
- Pyruvate <=> Acetyl-CoA. Pyruvate + CoA + NAD+ <=> Acetyl-CoA + CO2 + NADH + H+ (R00209, EC 1.2.1.104). Catalysed by pyruvate dehydrogenase E1 component subunit alpha: Bathy15g01630; pyruvate dehydrogenase E1 component subunit beta: Bathy05g02810; dihydrolipoyl dehydrogenase: Bathy08g04450, Bathy13g00630; pyruvate dehydrogenase E2 component (dihydrolipoyllysine-residue acetyltransferase): Bathy03g03690, Bathy06g02040.
- Pyruvate <=> (R)-Lactate. (R)-Lactate + Acceptor <=> Pyruvate + Reduced acceptor (R00297, EC 1.1.99.6). Catalysed by D-lactate dehydrogenase: Bathy08g01570.
- Pyruvate <=> L-Cysteine. L-Cysteine + H2O <=> Hydrogen sulfide + Pyruvate + Ammonia (R00782, EC 4.4.1.13). Catalysed by cysteine-S-conjugate beta-lyase: Bathy10g01910.
- L-Cystine <=> Thiocysteine. L-Cystine + H2O <=> Pyruvate + Ammonia + Thiocysteine (R02408, EC 4.4.1.13). Catalysed by cysteine-S-conjugate beta-lyase: Bathy10g01910.
- L-Cysteate <=> 3-Sulfopyruvate. L-Cysteate + 2-Oxoglutarate <=> 3-Sulfopyruvate + L-Glutamate (R02433, EC 2.6.1.1). Catalysed by aspartate aminotransferase, mitochondrial: Bathy12g02090.
- Pyruvate <=> Mercaptopyruvate. Mercaptopyruvate + Thioredoxin <=> Hydrogen sulfide + Pyruvate + Thioredoxin disulfide (R03105, EC 2.8.1.2). Catalysed by thiosulfate/3-mercaptopyruvate sulfurtransferase: Bathy09g03010.
- 3-Sulfinylpyruvate <=> 3-Sulfino-L-alanine. 3-Sulfino-L-alanine + 2-Oxoglutarate <=> 3-Sulfinylpyruvate + L-Glutamate (R02619, EC 2.6.1.1). Catalysed by aspartate aminotransferase, mitochondrial: Bathy12g02090.
- L-Cysteine + [Enzyme]-cysteine <=> [Enzyme]-S-sulfanylcysteine. [Enzyme]-cysteine + L-Cysteine <=> [Enzyme]-S-sulfanylcysteine + L-Alanine (R07460, EC 2.8.1.7). Catalysed by cysteine desulfurase: Bathy09g02360, Bathy10g00910.
- 3-Sulfino-L-alanine <=> Hypotaurine. 3-Sulfino-L-alanine <=> Hypotaurine + CO2 (R02466, EC 4.1.1.15). Catalysed by glutamate decarboxylase: Bathy03g02370.
- Taurine <=> L-Cysteate. L-Cysteate <=> Taurine + CO2 (R01682, EC 4.1.1.15). Catalysed by glutamate decarboxylase: Bathy03g02370.
- Mercaptopyruvate <=> L-Cysteine. L-Cysteine + 2-Oxoglutarate <=> Mercaptopyruvate + Glutamate (R00896, EC 2.6.1.1). Catalysed by aspartate aminotransferase, mitochondrial: Bathy12g02090.
- Phosphoenolpyruvate <=> Pyruvate. Nucleoside triphosphate + Pyruvate <=> NDP + Phosphoenolpyruvate (R02320, EC 2.7.1.40). Catalysed by pyruvate kinase: Bathy06g05010, Bathy07g04060, Bathy07g04780, Bathy07g04850, Bathy09g02100, Bathy17g00420.
- Oxaloacetate <=> L-Aspartate. L-Aspartate + H2O + Oxygen <=> Oxaloacetate + Ammonia + Hydrogen peroxide (R00357, EC 1.4.3.16). Catalysed by L-aspartate oxidase: AOX.
- 2-Oxoglutarate <=> Succinyl-CoA. 2-Oxoglutarate + CoA + NAD+ <=> Succinyl-CoA + CO2 + NADH + H+ (R08549, EC 1.2.1.105). Catalysed by 2-oxoglutarate dehydrogenase E1 component: Bathy07g04880, Bathy09g02280; dihydrolipoyl dehydrogenase: Bathy08g04450, Bathy13g00630; 2-oxoglutarate dehydrogenase E2 component (dihydrolipoamide succinyltransferase): Bathy14g01310.
- trans,trans-Farnesyl diphosphate <=> Squalene. 2 trans,trans-Farnesyl diphosphate + NADPH + H+ <=> Squalene + 2 Diphosphate + NADP+ (R06223, EC 2.5.1.21). Catalysed by farnesyl-diphosphate farnesyltransferase: Bathy06g04270.
- Lanosterol <=> 4,4-Dimethyl-5alpha-cholesta-8,14,24-trien-3beta-ol. Lanosterol + 6 Reduced ferredoxin + 6 H+ + 3 Oxygen <=> 4,4-Dimethyl-5alpha-cholesta-8,14,24-trien-3beta-ol + Formate + 6 Oxidized ferredoxin + 4 H2O (R12323, EC 1.14.15.36). Catalysed by sterol 14alpha-demethylase: Bathy13g01980.
- 2-Methylpropanoyl-CoA <=> 2-Methylprop-2-enoyl-CoA. 2-Methylpropanoyl-CoA + Acceptor <=> 2-Methylprop-2-enoyl-CoA + Reduced acceptor (R02661, EC 1.3.8.7). Catalysed by acyl-CoA dehydrogenase: Bathy01g00240.
- (S)-Methylmalonate semialdehyde <=> Methylmalonate. (S)-Methylmalonate semialdehyde + NAD+ + H2O <=> Methylmalonate + NADH + H+ (R03869, EC 1.2.1.3). Catalysed by aldehyde dehydrogenase (NAD+): Bathy01g03690, Bathy02g04820.
- (9Z,12Z,15Z)-Octadecatrienoic acid <=> Phosphatidylcholine. Phosphatidylcholine + H2O <=> 1-Acyl-sn-glycero-3-phosphocholine + (9Z,12Z,15Z)-Octadecatrienoic acid (R07859, EC 3.1.1.4). Catalysed by TAG lipase / steryl ester hydrolase / phospholipase A2 / LPA acyltransferase: Bathy05g03440, Bathy06g03390.
- Phenylpyruvate <=> 2-Hydroxyphenylacetate. Phenylpyruvate + Oxygen <=> 2-Hydroxyphenylacetate + CO2 (R01372, EC 1.13.11.27). Catalysed by 4-hydroxyphenylpyruvate dioxygenase: Bathy09g04050.
- Phenylpyruvate <=> 2-Hydroxy-3-phenylpropenoate (R01378, EC 5.3.2.1). Catalysed by phenylpyruvate tautomerase: Bathy07g02340.
- 3-(4-Hydroxyphenyl)pyruvate <=> 2-Hydroxy-3-(4-hydroxyphenyl)propenoate (R03342, EC 5.3.2.1). Catalysed by phenylpyruvate tautomerase: Bathy07g02340.
- 4-Coumaryl alcohol <=> p-Hydroxyphenyl lignin (R04007, EC 1.11.1.7). Catalysed by peroxiredoxin 6: Bathy04g01040.
- Coniferyl alcohol <=> Guaiacyl lignin (R02596, EC 1.11.1.7). Catalysed by peroxiredoxin 6: Bathy04g01040.
- Sinapyl alcohol <=> Syringyl lignin (R03919, EC 1.11.1.7). Catalysed by peroxiredoxin 6: Bathy04g01040.
- D-Ribulose 5-phosphate <=> D-Ribulose. ATP + D-Ribulose <=> ADP + D-Ribulose 5-phosphate (R01526, EC 2.7.1.47). Catalysed by D-ribulokinase: Bathy11g03850.
- GMP <=> GDP. GDP + H2O <=> GMP + Orthophosphate (R00328, EC 3.6.1.5). Catalysed by apyrase: Bathy12g03540; apyrase: Bathy03g01520.
- GDP <=> GTP. GTP + H2O <=> GDP + Orthophosphate (R00335, EC 3.6.1.5). Catalysed by apyrase: Bathy12g03540; apyrase: Bathy03g01520.
- GTP <=> Guanosine 3'-diphosphate 5'-triphosphate. ATP + GTP <=> AMP + Guanosine 3'-diphosphate 5'-triphosphate (R00429, EC 2.7.6.5). Catalysed by GTP pyrophosphokinase: Bathy02g00160, Bathy03g05750, Bathy14g00860.
- GDP <=> GTP. GTP + Pyruvate <=> GDP + Phosphoenolpyruvate (R00430, EC 2.7.1.40). Catalysed by pyruvate kinase: Bathy06g05010, Bathy07g04060, Bathy07g04780, Bathy07g04850, Bathy09g02100, Bathy17g00420.
- Guanine <=> GMP. GMP + Diphosphate <=> Guanine + 5-Phospho-alpha-D-ribose 1-diphosphate (R01229, EC 2.4.2.8). Catalysed by hypoxanthine phosphoribosyltransferase: Bathy08g03600.
- Xanthine <=> Xanthosine 5'-phosphate. Xanthosine 5'-phosphate + Diphosphate <=> Xanthine + 5-Phospho-alpha-D-ribose 1-diphosphate (R02142, EC 2.4.2.8). Catalysed by hypoxanthine phosphoribosyltransferase: Bathy08g03600.
- Xanthosine 5'-phosphate <=> Xanthosine. Xanthosine 5'-phosphate + H2O <=> Xanthosine + Orthophosphate (R02719, EC 3.1.3.5). Catalysed by 5'/3'-nucleotidase: Bathy02g00050.
- 1,7-Dimethylxanthine <=> 1,7-Dimethyluric acid. 1,7-Dimethylxanthine + Oxygen + H2O <=> 1,7-Dimethyluric acid + Hydrogen peroxide (R07977, EC 1.17.3.2). Catalysed by xanthine dehydrogenase/oxidase: Bathy11g02970.
- dGTP <=> dGMP. dGTP + H2O <=> dGMP + Diphosphate (R01855, EC 3.6.1.-). Catalysed by XTP/dITP diphosphohydrolase: Bathy15g02360, Bathy17g00050.
- Deoxyguanosine <=> dGMP. dGMP + H2O <=> Deoxyguanosine + Orthophosphate (R01968, EC 3.1.3.5, 3.1.3.89). Catalysed by 5'/3'-nucleotidase: Bathy02g00050; 5'-deoxynucleotidase: Bathy09g00560.
- Dihydrofolate <=> Folate. Dihydrofolate + NAD+ <=> Folate + NADH + H+ (R02235, EC 1.5.1.3). Catalysed by dihydrofolate reductase / thymidylate synthase: Bathy03g03500.
- Folate <=> Tetrahydrofolate. Tetrahydrofolate + 2 NAD+ <=> Folate + 2 NADH + 2 H+ (R00937, EC 1.5.1.3). Catalysed by dihydrofolate reductase / thymidylate synthase: Bathy03g03500.
- Folinic acid <=> 5,10-Methenyltetrahydrofolate. ATP + Folinic acid + H+ <=> ADP + Orthophosphate + 5,10-Methenyltetrahydrofolate (R02301, EC 6.3.3.2). Catalysed by 5-formyltetrahydrofolate cyclo-ligase: Bathy10g01500.
- Tetrahydrofolate <=> 10-Formyltetrahydrofolate. L-Methionyl-tRNA + 10-Formyltetrahydrofolate <=> Tetrahydrofolate + N-Formylmethionyl-tRNA (R03940, EC 2.1.2.9). Catalysed by methionyl-tRNA formyltransferase: Bathy12g01090.
- Tetrahydrofolate <=> 5,10-Methenyltetrahydrofolate. 5'-Phosphoribosylglycinamide + 5,10-Methenyltetrahydrofolate + H2O <=> 5'-Phosphoribosyl-N-formylglycinamide + Tetrahydrofolate (R04326, EC 2.1.2.2). Catalysed by phosphoribosylglycinamide formyltransferase: Bathy05g03210.
- Folate <=> Tetrahydrofolate. Tetrahydrofolate + 2 NADP+ <=> Folate + 2 NADPH + 2 H+ (R00940, EC 1.5.1.3). Catalysed by dihydrofolate reductase / thymidylate synthase: Bathy03g03500.
